Nucleotide excision repair - Rhodopseudomonas palustris DX-1
KEGG pathway rpx03420
Organism: Rhodopseudomonas palustris DX-1 (Prokaryotes > Bacteria > Alphaproteobacteria > Rhodopseudomonas)
Projected from a reference pathway through KEGG orthologs, so not all of it need apply to this organism.
Class: Genetic Information Processing > Replication and repair

Nucleotide excision repair (NER) is a mechanism to recognize and repair bulky DNA damage caused by compounds, environmental carcinogens, and exposure to UV-light. In humans hereditary defects in the NER pathway are linked to at least three diseases: xeroderma pigmentosum (XP), Cockayne syndrome (CS), and trichothiodystrophy (TTD). The repair of damaged DNA involves at least 30 polypeptides within two different sub-pathways of NER known as transcription-coupled repair (TCR-NER) and global genome repair (GGR-NER). TCR refers to the expedited repair of lesions located in the actively transcribed strand of genes by RNA polymerase II (RNAP II). In GGR-NER the first step of damage recognition involves XPC-hHR23B complex together with XPE complex (in prokaryotes, uvrAB complex). The following steps of GGR-NER and TCR-NER are similar.

Genes:
- Rpdx1_2843: transcription-repair coupling factor [K03723; EC 5.6.2.4]
- Rpdx1_2688: excinuclease ABC, A subunit [K03701]
- Rpdx1_4558: excinuclease ABC, B subunit [K03702]
- Rpdx1_1341: excinuclease ABC, C subunit [K03703]
- Rpdx1_1850: UvrD/REP helicase [K03657; EC 5.6.2.4]
- Rpdx1_2702: UvrD/REP helicase [K03657; EC 5.6.2.4]
- Rpdx1_4899: DNA polymerase I [K02335; EC 2.7.7.7]
- Rpdx1_1837: DNA ligase, NAD-dependent [K01972; EC 6.5.1.2]

Related pathways:
- RNA polymerase
